Ascorbate and aldarate metabolism in Methylobacterium populi BJ001
Subsystem of AGORA 1.03 Methylobacterium populi BJ001, a genome-scale metabolic model of Methylobacterium populi BJ001. It holds 3 reactions and 3 genes.

- D-Galactarate → 5-Dehydro-4-deoxy-D-glucarate + Water in the cytosol. galactarate dehydratase (EC 4.2.1.42), encoded by g.1485.peg.3025 or g.1485.peg.1173.
- 5-Dehydro-4-deoxy-D-glucarate → 2-Hydroxy-3-oxopropanoate + pyruvate in the cytosol. 5-dehydro-4-deoxyglucarate aldolase (EC 4.1.2.20), encoded by g.1485.peg.3112.
- 2-Hydroxy-3-oxopropanoate + pyruvate ⇌ 2-Dehydro-3-deoxy-D-glucarate in the cytosol. 2-dehydro-3-deoxyglucarate aldolase (EC 4.1.2.20), encoded by g.1485.peg.3112.

Genes: g.1485.peg.3112, g.1485.peg.3025, g.1485.peg.1173